One subsystem of EMBL GEMs Prevotella oulorum JCM 14966, a genome-scale metabolic model of Prevotella oulorum JCM 14966: 7 reactions and 5 genes.
The model file names no subsystems; reactions are grouped by the subsystem or pathway that their identifiers have in BiGG, VMH, KEGG or MetaCyc, so a group may be only a fragment of its pathway.

reaction | equation | compartment | EC | gene rule | PMID
Cystathionine b-lyase | L-Cystathionine + H2O -> L-Homocysteine + Ammonium + Pyruvate | cytosol | 4.4.1.8 | WP_025069731.1 or WP_025069772.1 | -
METS | 5-Methyltetrahydrofolate + L-Homocysteine -> L-Methionine + 5,6,7,8-Tetrahydrofolate | cytosol | 2.1.1.13 | - | -
Methionine adenosyltransferase | ATP + H2O + L-Methionine -> S-Adenosyl-L-methionine + Phosphate + Diphosphate | cytosol | 2.5.1.6 | WP_025069928.1 | -
Cytosine 5 methyltransferase | S-Adenosyl-L-methionine + Cytosine <-> S-Adenosyl-L-homocysteine + H+ + 5-Methylcytosine | cytosol | 2.1.1.37 | - | -
S-adenosylhomocysteine nucleosidase | S-Adenosyl-L-homocysteine + H2O -> Adenine + S-Ribosyl-L-homocysteine | cytosol | 3.2.2.9 | WP_025070248.1 | -
S-ribosylhomocysteine cleavage enzyme | S-Ribosyl-L-homocysteine -> 4,5-dihydroxy-2,3-pentanedione + L-Homocysteine | cytosol | 4.4.1.21 | WP_004381517.1 | -
4,5-dihydroxy-2,3-pentanedione cyclization (spontaneous) | 4,5-dihydroxy-2,3-pentanedione -> H2O + 4-hydroxy-5-methyl-3(2H)-furanone | cytosol | - | none (spontaneous) | -

Genes: WP_025070248.1, WP_025069731.1, WP_025069772.1, WP_025069928.1, WP_004381517.1

Subsystem: Methionine Metabolism